Path2Models BMID000000142355: Lipopolysaccharide biosynthesis
Organism: Faecalibacterium prausnitzii SL3/3
3 reactions and 2 genes.
The model assigns no subsystems; reactions are grouped by the KEGG pathway of their KEGG reaction, so a group may be only a fragment of its pathway. Arrows are two-way because the pipeline did not curate directions.

1. D-glycero-beta-D-manno-heptose-7-phosphate aldose-ketose-isomerase, EC 5.3.1.28
   sedoheptulose 7-phosphate(2-) ⇌ D-glycero-beta-D-manno-heptose 7-phosphate  (intracellular)
   Genes: FPR_02690

2. ATP:D-glycero-alpha-D-manno-heptose 7-phosphate 1-phosphotransferase, EC 2.7.1.168
   H(+) + D-glycero-alpha-D-manno-heptose 1,7-bisphosphate + ADP ⇌ ATP + D-glycero-alpha-D-manno-heptose 7-phosphate  (intracellular)
   Genes: FPR_02560

3. D-glycero-alpha-D-manno-heptose 7-phosphate aldose-ketose-isomerase, EC 5.3.1.28
   sedoheptulose 7-phosphate(2-) ⇌ D-glycero-alpha-D-manno-heptose 7-phosphate  (intracellular)
   Genes: FPR_02690

Genes: FPR_02690, FPR_02560